One subsystem of Klebsiella pneumoniae MGH 78578 (ModelSEED/ProjectNotebooks), a genome-scale metabolic model of Klebsiella pneumoniae subsp. pneumoniae MGH 78578: 6 reactions and 11 genes.
The model file names no subsystems; reactions are grouped by the subsystem or pathway that their identifiers have in BiGG, VMH, KEGG or MetaCyc, so a group may be only a fragment of its pathway.

1. sn-Glycero-3-phosphoethanolamine glycerophosphohydrolase, EC 3.1.4.2, 3.1.4.46
   H2O + Glycerophosphoethanolamine ⇌ Aminoethanol + Glycerol-3-phosphate  (cytosol)
   Genes: peg_2650 or peg_3851

2. sn-Glycero-3-phosphocholine glycerophosphohydrolase, EC 3.1.4.2, 3.1.4.46
   Glycerophosphocholine + H2O ⇌ Choline + Glycerol-3-phosphate  (cytosol)
   Genes: peg_2650 or peg_3851

3. sn-Glycerol-3-phosphate:NADP+ 2-oxidoreductase, EC 1.1.1.94
   NADP + Glycerol-3-phosphate ⇌ Glycerone-phosphate + H+ + NADPH  (cytosol)
   Genes: peg_3992

4. sn-Glycerol-3-phosphate:NAD+ 2-oxidoreductase, EC 1.1.1.8, 1.1.1.94
   NAD + Glycerol-3-phosphate ⇌ NADH + Glycerone-phosphate + H+  (cytosol)
   Genes: peg_3992

5. sn-Glycerol-3-phosphate:(acceptor) 2-oxidoreductase, EC 1.1.5.3, 1.1.99.5
   Glycerol-3-phosphate + FAD ⇌ FADH2 + Glycerone-phosphate  (cytosol)
   Genes: peg_2654 or peg_2653 or peg_2652 or peg_3835

6. Ethanolamine ammonia-lyase, EC 4.3.1.7
   Aminoethanol → NH3 + Acetaldehyde  (cytosol)
   Genes: peg_2790 or peg_2789 or peg_307 or peg_308

Genes: peg_2790, peg_2789, peg_307, peg_308, peg_2650, peg_3851, peg_3992, peg_2654, peg_2653, peg_2652, peg_3835

Subsystem: Glycerophospholipid metabolism